# Biosynthesis of amino acids - Staphylococcus pseudintermedius HKU10-03
KEGG pathway ssd01230
Organism: Staphylococcus pseudintermedius HKU10-03 (Prokaryotes > Bacteria > Bacilli > Staphylococcus)
The steps and any description are KEGG's general ones. This genome's genes are matched to them by orthology.
Class: Pathway map

Valine/isoleucine biosynthesis, pyruvate => valine / 2-oxobutanoate => isoleucine (module M00019, complete in this genome):
(1) Pyruvate => (S)-2-Acetolactate. (S)-2-Acetolactate + CO2 <=> 2 Pyruvate (R00226, EC 2.2.1.6). Catalysed by acetolactate synthase I/II/III large subunit: SPSINT_1719; acetolactate synthase I/III small subunit: SPSINT_1720.
(2) (S)-2-Acetolactate <=> 3-Hydroxy-3-methyl-2-oxobutanoic acid (R05071, EC 1.1.1.86). Catalysed by ketol-acid reductoisomerase: SPSINT_1721.
(3) 3-Hydroxy-3-methyl-2-oxobutanoic acid => (R)-2,3-Dihydroxy-3-methylbutanoate. (R)-2,3-Dihydroxy-3-methylbutanoate + NADP+ <=> 3-Hydroxy-3-methyl-2-oxobutanoic acid + NADPH + H+ (R04440, EC 1.1.1.86). Catalysed by ketol-acid reductoisomerase: SPSINT_1721.
* Alternative to steps 2-3: (S)-2-Acetolactate => (R)-2,3-Dihydroxy-3-methylbutanoate. (R)-2,3-Dihydroxy-3-methylbutanoate + NADP+ <=> (S)-2-Acetolactate + NADPH + H+ (R04439, EC 1.1.1.86). Catalysed by ketol-acid reductoisomerase: SPSINT_1721.
(4) (R)-2,3-Dihydroxy-3-methylbutanoate => 3-Methyl-2-oxobutanoic acid. (R)-2,3-Dihydroxy-3-methylbutanoate <=> 3-Methyl-2-oxobutanoic acid + H2O (R04441, EC 4.2.1.9). Catalysed by dihydroxy-acid dehydratase: SPSINT_1718.
(5) 3-Methyl-2-oxobutanoic acid <=> L-Valine. L-Valine + 2-Oxoglutarate <=> 3-Methyl-2-oxobutanoic acid + L-Glutamate (R01214, EC 2.6.1.42). Catalysed by branched-chain amino acid aminotransferase: SPSINT_0231.
(6) New starting compound: 2-Oxobutanoate => (S)-2-Aceto-2-hydroxybutanoate. Pyruvate + 2-Oxobutanoate <=> (S)-2-Aceto-2-hydroxybutanoate + CO2 (R08648, EC 2.2.1.6). Catalysed by acetolactate synthase I/II/III large subunit: SPSINT_1719; acetolactate synthase I/III small subunit: SPSINT_1720.
(7) (S)-2-Aceto-2-hydroxybutanoate <=> (R)-3-Hydroxy-3-methyl-2-oxopentanoate (R05069, EC 1.1.1.86). Catalysed by ketol-acid reductoisomerase: SPSINT_1721.
(8) (R)-3-Hydroxy-3-methyl-2-oxopentanoate => (R)-2,3-Dihydroxy-3-methylpentanoate. (R)-2,3-Dihydroxy-3-methylpentanoate + NADP+ <=> (R)-3-Hydroxy-3-methyl-2-oxopentanoate + NADPH + H+ (R05068, EC 1.1.1.86). Catalysed by ketol-acid reductoisomerase: SPSINT_1721.
(9) (R)-2,3-Dihydroxy-3-methylpentanoate => (S)-3-Methyl-2-oxopentanoic acid. (R)-2,3-Dihydroxy-3-methylpentanoate <=> (S)-3-Methyl-2-oxopentanoic acid + H2O (R05070, EC 4.2.1.9). Catalysed by dihydroxy-acid dehydratase: SPSINT_1718.
(10) (S)-3-Methyl-2-oxopentanoic acid <=> L-Isoleucine. L-Isoleucine + 2-Oxoglutarate <=> (S)-3-Methyl-2-oxopentanoic acid + L-Glutamate (R02199, EC 2.6.1.42). Catalysed by branched-chain amino acid aminotransferase: SPSINT_0231.

Methionine biosynthesis, aspartate => homoserine => methionine (module M00017, complete in this genome):
(1) L-Aspartate => 4-Phospho-L-aspartate. ATP + L-Aspartate <=> ADP + 4-Phospho-L-aspartate (R00480, EC 2.7.2.4). Catalysed by aspartate kinase: SPSINT_1058.
(2) 4-Phospho-L-aspartate => L-Aspartate 4-semialdehyde. L-Aspartate 4-semialdehyde + Orthophosphate + NADP+ <=> 4-Phospho-L-aspartate + NADPH + H+ (R02291, EC 1.2.1.11). Catalysed by aspartate-semialdehyde dehydrogenase: SPSINT_1104.
(3) L-Aspartate 4-semialdehyde => L-Homoserine. L-Homoserine + NAD+ <=> L-Aspartate 4-semialdehyde + NADH + H+ (R01773, EC 1.1.1.3). Catalysed by homoserine dehydrogenase: SPSINT_1059. Alternatively: L-Homoserine + NADP+ <=> L-Aspartate 4-semialdehyde + NADPH + H+ (R01775, EC 1.1.1.3). Catalysed by homoserine dehydrogenase: SPSINT_1059.
(4) L-Homoserine => O-Succinyl-L-homoserine. Succinyl-CoA + L-Homoserine <=> CoA + O-Succinyl-L-homoserine (R01777, EC 2.3.1.46). Catalysed by homoserine O-acetyltransferase/O-succinyltransferase: SPSINT_2440.
(5) O-Succinyl-L-homoserine => L-Cystathionine. O-Succinyl-L-homoserine + L-Cysteine <=> L-Cystathionine + Succinate (R03260, EC 2.5.1.48). Catalysed by cystathionine gamma-synthase: SPSINT_0023.
(6) From the product of step 3: L-Homoserine => O-Phospho-L-homoserine. ATP + L-Homoserine <=> ADP + O-Phospho-L-homoserine (R01771, EC 2.7.1.39). Catalysed by homoserine kinase: SPSINT_1061.
(7) O-Phospho-L-homoserine => L-Cystathionine. Reaction R13363. No gene is listed for this step.
(8) L-Cystathionine => L-Homocysteine. L-Cystathionine + H2O <=> L-Homocysteine + Ammonia + Pyruvate (R01286, EC 4.4.1.13). Catalysed by cysteine-S-conjugate beta-lyase: SPSINT_0022.
(9) L-Homocysteine => L-Methionine. 5-Methyltetrahydrofolate + L-Homocysteine <=> Tetrahydrofolate + L-Methionine (R00946, EC 2.1.1.13). Catalysed by methionine synthase / methylenetetrahydrofolate reductase (NADH): SPSINT_0021. Alternatively: 5-Methyltetrahydropteroyltri-L-glutamate + L-Homocysteine <=> Tetrahydropteroyltri-L-glutamate + L-Methionine (R04405, EC 2.1.1.14). Catalysed by 5-methyltetrahydropteroyltriglutamate--homocysteine methyltransferase: SPSINT_0020.

Shikimate pathway, phosphoenolpyruvate + erythrose-4P => chorismate (module M00022, complete in this genome):
(1) Phosphoenolpyruvate + D-Erythrose 4-phosphate => 2-Dehydro-3-deoxy-D-arabino-heptonate 7-phosphate. Phosphoenolpyruvate + D-Erythrose 4-phosphate + H2O <=> 2-Dehydro-3-deoxy-D-arabino-heptonate 7-phosphate + Orthophosphate (R01826, EC 2.5.1.54). Catalysed by 3-deoxy-7-phosphoheptulonate synthase / chorismate mutase: SPSINT_1504.
(2) 2-Dehydro-3-deoxy-D-arabino-heptonate 7-phosphate => 3-Dehydroquinate. 2-Dehydro-3-deoxy-D-arabino-heptonate 7-phosphate <=> 3-Dehydroquinate + Orthophosphate (R03083, EC 4.2.3.4). Catalysed by 3-dehydroquinate synthase: SPSINT_1168.
(3) 3-Dehydroquinate => 3-Dehydroshikimate. 3-Dehydroquinate <=> 3-Dehydroshikimate + H2O (R03084, EC 4.2.1.10). Catalysed by 3-dehydroquinate dehydratase I: SPSINT_0523.
(4) 3-Dehydroshikimate => Shikimate. Shikimate + NADP+ <=> 3-Dehydroshikimate + NADPH + H+ (R02413, EC 1.1.1.25). Catalysed by shikimate dehydrogenase: SPSINT_1364.
(5) Shikimate => Shikimate 3-phosphate. ATP + Shikimate <=> ADP + Shikimate 3-phosphate (R02412, EC 2.7.1.71). Catalysed by shikimate kinase: SPSINT_1234.
(6) Shikimate 3-phosphate => 5-O-(1-Carboxyvinyl)-3-phosphoshikimate. Phosphoenolpyruvate + Shikimate 3-phosphate <=> Orthophosphate + 5-O-(1-Carboxyvinyl)-3-phosphoshikimate (R03460, EC 2.5.1.19). Catalysed by 3-phosphoshikimate 1-carboxyvinyltransferase: SPSINT_1167.
(7) 5-O-(1-Carboxyvinyl)-3-phosphoshikimate => Chorismate. 5-O-(1-Carboxyvinyl)-3-phosphoshikimate <=> Chorismate + Orthophosphate (R01714, EC 4.2.3.5). Catalysed by chorismate synthase: SPSINT_1169.

Glycolysis, core module involving three-carbon compounds (module M00002, complete in this genome):
(1) Glycerone phosphate <=> D-Glyceraldehyde 3-phosphate. D-Glyceraldehyde 3-phosphate <=> Glycerone phosphate (R01015, EC 5.3.1.1). Catalysed by triosephosphate isomerase (TIM): SPSINT_0489.
(2) D-Glyceraldehyde 3-phosphate <=> 3-Phospho-D-glyceroyl phosphate. D-Glyceraldehyde 3-phosphate + Orthophosphate + NAD+ <=> 3-Phospho-D-glyceroyl phosphate + NADH + H+ (R01061, EC 1.2.1.12, 1.2.1.59). Catalysed by glyceraldehyde 3-phosphate dehydrogenase (phosphorylating): SPSINT_0487; glyceraldehyde-3-phosphate dehydrogenase (NAD(P)+) (phosphorylating): SPSINT_1446. Alternatively: D-Glyceraldehyde 3-phosphate + Orthophosphate + NADP+ <=> 3-Phospho-D-glyceroyl phosphate + NADPH + H+ (R01063, EC 1.2.1.59). Catalysed by glyceraldehyde-3-phosphate dehydrogenase (NAD(P)+) (phosphorylating): SPSINT_1446.
(3) 3-Phospho-D-glyceroyl phosphate <=> 3-Phospho-D-glycerate. ATP + 3-Phospho-D-glycerate <=> ADP + 3-Phospho-D-glyceroyl phosphate (R01512, EC 2.7.2.3). Catalysed by phosphoglycerate kinase: SPSINT_0488.
(4) 3-Phospho-D-glycerate <=> 2-Phospho-D-glycerate. 2-Phospho-D-glycerate <=> 3-Phospho-D-glycerate (R01518, EC 5.4.2.11, 5.4.2.12). Catalysed by 2,3-bisphosphoglycerate-dependent phosphoglycerate mutase: SPSINT_0258, SPSINT_1565; 2,3-bisphosphoglycerate-independent phosphoglycerate mutase: SPSINT_0490.
(5) 2-Phospho-D-glycerate <=> Phosphoenolpyruvate. 2-Phospho-D-glycerate <=> Phosphoenolpyruvate + H2O (R00658, EC 4.2.1.11). Catalysed by enolase 1/2/3: SPSINT_0491.
(6) Phosphoenolpyruvate => Pyruvate. ATP + Pyruvate <=> ADP + Phosphoenolpyruvate (R00200, EC 2.7.1.40). Catalysed by pyruvate kinase: SPSINT_1454.

Tryptophan biosynthesis, chorismate => tryptophan (module M00023, complete in this genome):
(1) Chorismate => Anthranilate. Chorismate + Ammonia <=> Anthranilate + Pyruvate + H2O (R00985, EC 4.1.3.27). Catalysed by anthranilate synthase component I: SPSINT_2138; anthranilate synthase component II: SPSINT_2137. Alternatively: Chorismate + L-Glutamine <=> Anthranilate + Pyruvate + L-Glutamate (R00986, EC 4.1.3.27). Catalysed by anthranilate synthase component I: SPSINT_2138; anthranilate synthase component II: SPSINT_2137.
(2) Anthranilate => N-(5-Phospho-D-ribosyl)anthranilate. N-(5-Phospho-D-ribosyl)anthranilate + Diphosphate <=> Anthranilate + 5-Phospho-alpha-D-ribose 1-diphosphate (R01073, EC 2.4.2.18). Catalysed by anthranilate phosphoribosyltransferase: SPSINT_2136.
(3) N-(5-Phospho-D-ribosyl)anthranilate <=> 1-(2-Carboxyphenylamino)-1-deoxy-D-ribulose 5-phosphate (R03509, EC 5.3.1.24). Catalysed by phosphoribosylanthranilate isomerase: SPSINT_2134.
(4) 1-(2-Carboxyphenylamino)-1-deoxy-D-ribulose 5-phosphate => Indoleglycerol phosphate. 1-(2-Carboxyphenylamino)-1-deoxy-D-ribulose 5-phosphate <=> Indoleglycerol phosphate + CO2 + H2O (R03508, EC 4.1.1.48). Catalysed by indole-3-glycerol phosphate synthase: SPSINT_2135.
(5) Indoleglycerol phosphate => L-Tryptophan. L-Serine + Indoleglycerol phosphate <=> L-Tryptophan + D-Glyceraldehyde 3-phosphate + H2O (R02722, EC 4.2.1.20). Catalysed by tryptophan synthase alpha chain: SPSINT_2132; tryptophan synthase beta chain: SPSINT_2133.

Cysteine biosynthesis, methionine => cysteine (module M00609, complete in this genome):
(1) L-Methionine => S-Adenosyl-L-methionine. Orthophosphate + Diphosphate + S-Adenosyl-L-methionine <=> ATP + L-Methionine + H2O (R00177, EC 2.5.1.6). Catalysed by S-adenosylmethionine synthetase: SPSINT_1550.
(2) S-Adenosyl-L-methionine <=> S-Adenosyl-L-homocysteine (R10404, EC 2.1.1.-). Catalysed by putative AdoMet-dependent methyltransferase: SPSINT_2195.
(3) S-Adenosyl-L-homocysteine => S-Ribosyl-L-homocysteine. S-Adenosyl-L-homocysteine + H2O <=> S-Ribosyl-L-homocysteine + Adenine (R00194, EC 3.2.2.9). Catalysed by adenosylhomocysteine nucleosidase: SPSINT_1367.
(4) S-Ribosyl-L-homocysteine => L-Homocysteine. S-Ribosyl-L-homocysteine <=> (S)-4,5-Dihydroxypentane-2,3-dione + L-Homocysteine (R01291, EC 4.4.1.21). Catalysed by S-ribosylhomocysteine lyase: SPSINT_1803.
(5) L-Homocysteine => L-Cystathionine. O-Acetyl-L-serine + L-Homocysteine <=> L-Cystathionine + Acetate (R10305, EC 2.5.1.134). Catalysed by cystathionine beta-synthase (O-acetyl-L-serine): SPSINT_0115.
(6) L-Cystathionine => L-Cysteine. L-Cystathionine + H2O <=> L-Cysteine + Ammonia + 2-Oxobutanoate (R01001, EC 4.4.1.1). Catalysed by cystathionine gamma-lyase / homocysteine desulfhydrase: SPSINT_0116.

Pentose phosphate pathway, non-oxidative phase, fructose-6P => ribose-5P (module M00007, complete in this genome):
(1) D-Fructose 6-phosphate + D-Glyceraldehyde 3-phosphate <=> D-Erythrose 4-phosphate + D-Xylulose 5-phosphate (R01067, EC 2.2.1.1). Catalysed by transketolase: SPSINT_1072.
(2) D-Erythrose 4-phosphate + D-Fructose 6-phosphate <=> Sedoheptulose 7-phosphate + D-Glyceraldehyde 3-phosphate. Sedoheptulose 7-phosphate + D-Glyceraldehyde 3-phosphate <=> D-Erythrose 4-phosphate + D-Fructose 6-phosphate (R08575, EC 2.2.1.2). Catalysed by transaldolase: SPSINT_1544.
(3) Sedoheptulose 7-phosphate + D-Glyceraldehyde 3-phosphate <=> D-Ribose 5-phosphate + D-Xylulose 5-phosphate (R01641, EC 2.2.1.1). Catalysed by transketolase: SPSINT_1072.
(4) D-Xylulose 5-phosphate <=> D-Ribulose 5-phosphate. D-Ribulose 5-phosphate <=> D-Xylulose 5-phosphate (R01529, EC 5.1.3.1). Catalysed by ribulose-phosphate 3-epimerase: SPSINT_0929.
(5) D-Ribulose 5-phosphate <=> D-Ribose 5-phosphate. D-Ribose 5-phosphate <=> D-Ribulose 5-phosphate (R01056, EC 5.3.1.6). Catalysed by ribose 5-phosphate isomerase A: SPSINT_1999.

Formaldehyde assimilation, ribulose monophosphate pathway (module M00345, complete in this genome):
(1) D-Ribulose 5-phosphate + Formaldehyde <=> D-arabino-Hex-3-ulose 6-phosphate (R05338, EC 4.1.2.43). Catalysed by 3-hexulose-6-phosphate synthase: SPSINT_0249.
(2) D-arabino-Hex-3-ulose 6-phosphate <=> D-Fructose 6-phosphate (R05339, EC 5.3.1.27). Catalysed by 6-phospho-3-hexuloisomerase: SPSINT_0250.
(3) D-Fructose 6-phosphate <=> D-Fructose 1,6-bisphosphate. ATP + D-Fructose 6-phosphate <=> ADP + D-Fructose 1,6-bisphosphate (R00756, EC 2.7.1.11). Catalysed by 6-phosphofructokinase 1: SPSINT_1455.
(4) D-Fructose 1,6-bisphosphate <=> D-Glyceraldehyde 3-phosphate. D-Fructose 1,6-bisphosphate <=> Glycerone phosphate + D-Glyceraldehyde 3-phosphate (R01068, EC 4.1.2.13). Catalysed by fructose-bisphosphate aldolase, class I: SPSINT_2258; fructose-bisphosphate aldolase, class II: SPSINT_1789.

Citrate cycle, first carbon oxidation, oxaloacetate => 2-oxoglutarate (module M00010, complete in this genome):
(1) Oxaloacetate + Acetyl-CoA => Citrate. Citrate + CoA <=> Acetyl-CoA + H2O + Oxaloacetate (R00351, EC 2.3.3.1, 2.3.3.5). Catalysed by citrate synthase: SPSINT_1453.
(2) Citrate => Isocitrate. Citrate <=> cis-Aconitate + H2O (R01325, EC 4.2.1.3). Catalysed by aconitate hydratase: SPSINT_1079. Then: Isocitrate <=> cis-Aconitate + H2O (R01900, EC 4.2.1.3). Catalysed by aconitate hydratase: SPSINT_1079. Alternatively: Citrate <=> Isocitrate (R01324, EC 4.2.1.3). Catalysed by aconitate hydratase: SPSINT_1079.
(3) Isocitrate => 2-Oxoglutarate. Isocitrate + NADP+ <=> Oxalosuccinate + NADPH + H+ (R01899, EC 1.1.1.42). Catalysed by isocitrate dehydrogenase: SPSINT_1452. Then: Oxalosuccinate <=> 2-Oxoglutarate + CO2 (R00268, EC 1.1.1.42). Catalysed by isocitrate dehydrogenase: SPSINT_1452. Alternatively: Isocitrate + NADP+ <=> 2-Oxoglutarate + CO2 + NADPH + H+ (R00267, EC 1.1.1.42). Catalysed by isocitrate dehydrogenase: SPSINT_1452.

Arginine biosynthesis, ornithine => arginine (module M00844, complete in this genome):
(1) Carbamoyl phosphate + L-Ornithine => L-Citrulline. Carbamoyl phosphate + L-Ornithine <=> Orthophosphate + L-Citrulline (R01398, EC 2.1.3.3). Catalysed by ornithine carbamoyltransferase: SPSINT_2228, SPSINT_2397.
(2) L-Citrulline + L-Aspartate => N-(L-Arginino)succinate. ATP + L-Citrulline + L-Aspartate <=> AMP + Diphosphate + N-(L-Arginino)succinate (R01954, EC 6.3.4.5). Catalysed by argininosuccinate synthase: SPSINT_0648.
(3) N-(L-Arginino)succinate => L-Arginine + Fumarate. N-(L-Arginino)succinate <=> Fumarate + L-Arginine (R01086, EC 4.3.2.1). Catalysed by argininosuccinate lyase: SPSINT_0647.

Cysteine biosynthesis, serine => cysteine (module M00021, complete in this genome):
(1) L-Serine => O-Acetyl-L-serine. L-Serine + Acetyl-CoA <=> O-Acetyl-L-serine + CoA (R00586, EC 2.3.1.30). Catalysed by serine O-acetyltransferase: SPSINT_0203.
(2) O-Acetyl-L-serine + Hydrogen sulfide => L-Cysteine. O-Acetyl-L-serine + Hydrogen sulfide <=> L-Cysteine + Acetate (R00897, EC 2.5.1.47). Catalysed by cysteine synthase: SPSINT_0176.

Lysine biosynthesis, acetyl-DAP pathway, aspartate => lysine (module M00525, partly present):
(1) L-Aspartate => 4-Phospho-L-aspartate. Reaction R00480 (SPSINT_1058), as in step 1 of module M00017.
(2) 4-Phospho-L-aspartate => L-Aspartate 4-semialdehyde. Reaction R02291 (SPSINT_1104), as in step 2 of module M00017.
(3) L-Aspartate 4-semialdehyde => (2S,4S)-4-Hydroxy-2,3,4,5-tetrahydrodipicolinate. L-Aspartate 4-semialdehyde + Pyruvate <=> (2S,4S)-4-Hydroxy-2,3,4,5-tetrahydrodipicolinate + H2O (R10147, EC 4.3.3.7). Catalysed by 4-hydroxy-tetrahydrodipicolinate synthase: SPSINT_1105.
(4) (2S,4S)-4-Hydroxy-2,3,4,5-tetrahydrodipicolinate => 2,3,4,5-Tetrahydrodipicolinate. 2,3,4,5-Tetrahydrodipicolinate + NAD+ + H2O <=> (2S,4S)-4-Hydroxy-2,3,4,5-tetrahydrodipicolinate + NADH + H+ (R04198, EC 1.17.1.8). Catalysed by 4-hydroxy-tetrahydrodipicolinate reductase: SPSINT_1106. Alternatively: 2,3,4,5-Tetrahydrodipicolinate + NADP+ + H2O <=> (2S,4S)-4-Hydroxy-2,3,4,5-tetrahydrodipicolinate + NADPH + H+ (R04199, EC 1.17.1.8). Catalysed by 4-hydroxy-tetrahydrodipicolinate reductase: SPSINT_1106.
(5) 2,3,4,5-Tetrahydrodipicolinate => N-Acetyl-L-2-amino-6-oxopimelate. 2,3,4,5-Tetrahydrodipicolinate + Acetyl-CoA + H2O <=> N-Acetyl-L-2-amino-6-oxopimelate + CoA (R04364, EC 2.3.1.89). Catalysed by tetrahydrodipicolinate N-acetyltransferase: SPSINT_1107.
(6) N-Acetyl-L-2-amino-6-oxopimelate => N6-Acetyl-LL-2,6-diaminoheptanedioate. N6-Acetyl-LL-2,6-diaminoheptanedioate + 2-Oxoglutarate <=> N-Acetyl-L-2-amino-6-oxopimelate + L-Glutamate (R04467, EC 2.6.1.-). Catalysed by aminotransferase: SPSINT_0743, SPSINT_2317.
(7) N6-Acetyl-LL-2,6-diaminoheptanedioate => LL-2,6-Diaminoheptanedioate. Reaction R02733. No gene is listed for this step.
(8) LL-2,6-Diaminoheptanedioate => meso-2,6-Diaminoheptanedioate. Reaction R02735. No gene is listed for this step.
(9) meso-2,6-Diaminoheptanedioate => L-Lysine. meso-2,6-Diaminoheptanedioate <=> L-Lysine + CO2 (R00451, EC 4.1.1.20). Catalysed by diaminopimelate decarboxylase: SPSINT_1110.

Histidine biosynthesis, PRPP => histidine (module M00026, partly present):
(1) 5-Phospho-alpha-D-ribose 1-diphosphate => 1-(5-Phospho-D-ribosyl)-ATP. 1-(5-Phospho-D-ribosyl)-ATP + Diphosphate <=> ATP + 5-Phospho-alpha-D-ribose 1-diphosphate (R01071, EC 2.4.2.17). Catalysed by ATP phosphoribosyltransferase: SPSINT_2218.
(2) 1-(5-Phospho-D-ribosyl)-ATP => Phosphoribosyl-AMP. 1-(5-Phospho-D-ribosyl)-ATP + H2O <=> Phosphoribosyl-AMP + Diphosphate (R04035, EC 3.6.1.31). Catalysed by phosphoribosyl-AMP cyclohydrolase / phosphoribosyl-ATP pyrophosphohydrolase: SPSINT_2225.
(3) Phosphoribosyl-AMP => 5-(5-Phospho-D-ribosylaminoformimino)-1-(5-phosphoribosyl)-imidazole-4-carboxamide. Phosphoribosyl-AMP + H2O <=> 5-(5-Phospho-D-ribosylaminoformimino)-1-(5-phosphoribosyl)-imidazole-4-carboxamide (R04037, EC 3.5.4.19). Catalysed by phosphoribosyl-AMP cyclohydrolase / phosphoribosyl-ATP pyrophosphohydrolase: SPSINT_2225.
(4) 5-(5-Phospho-D-ribosylaminoformimino)-1-(5-phosphoribosyl)-imidazole-4-carboxamide <=> N-(5'-Phospho-D-1'-ribulosylformimino)-5-amino-1-(5''-phospho-D-ribosyl)-4-imidazolecarboxamide (R04640, EC 5.3.1.16). Catalysed by phosphoribosylformimino-5-aminoimidazole carboxamide ribotide isomerase: SPSINT_2223.
(5) N-(5'-Phospho-D-1'-ribulosylformimino)-5-amino-1-(5''-phospho-D-ribosyl)-4-imidazolecarboxamide => D-erythro-1-(Imidazol-4-yl)glycerol 3-phosphate. N-(5'-Phospho-D-1'-ribulosylformimino)-5-amino-1-(5''-phospho-D-ribosyl)-4-imidazolecarboxamide + L-Glutamine <=> D-erythro-1-(Imidazol-4-yl)glycerol 3-phosphate + 1-(5'-Phosphoribosyl)-5-amino-4-imidazolecarboxamide + L-Glutamate (R04558, EC 4.3.2.10). Catalysed by imidazole glycerol-phosphate synthase subunit HisF: SPSINT_2224; imidazole glycerol-phosphate synthase subunit HisH: SPSINT_2222.
(6) D-erythro-1-(Imidazol-4-yl)glycerol 3-phosphate => 3-(Imidazol-4-yl)-2-oxopropyl phosphate. D-erythro-1-(Imidazol-4-yl)glycerol 3-phosphate <=> 3-(Imidazol-4-yl)-2-oxopropyl phosphate + H2O (R03457, EC 4.2.1.19). Catalysed by imidazoleglycerol-phosphate dehydratase: SPSINT_2221.
(7) 3-(Imidazol-4-yl)-2-oxopropyl phosphate => L-Histidinol phosphate. L-Histidinol phosphate + 2-Oxoglutarate <=> 3-(Imidazol-4-yl)-2-oxopropyl phosphate + L-Glutamate (R03243, EC 2.6.1.9). Catalysed by histidinol-phosphate aminotransferase: SPSINT_0436, SPSINT_2220.
(8) L-Histidinol phosphate => L-Histidinol. Reaction R03013. No gene is listed for this step.
(9) L-Histidinol => L-Histidinal. L-Histidinol + NAD+ <=> L-Histidinal + NADH + H+ (R03012, EC 1.1.1.23). Catalysed by histidinol dehydrogenase: SPSINT_2219.
(10) L-Histidinal => L-Histidine. L-Histidinal + H2O + NAD+ <=> L-Histidine + NADH + H+ (R01163, EC 1.1.1.23). Catalysed by histidinol dehydrogenase: SPSINT_2219.

Phenylalanine biosynthesis, chorismate => phenylpyruvate => phenylalanine (module M00024, partly present):
(1) Chorismate <=> Prephenate (R01715, EC 5.4.99.5). Catalysed by chorismate mutase: SPSINT_1407; 3-deoxy-7-phosphoheptulonate synthase / chorismate mutase: SPSINT_1504.
(2) Prephenate => Phenylpyruvate. Prephenate <=> Phenylpyruvate + H2O + CO2 (R01373, EC 4.2.1.51). Catalysed by prephenate dehydratase: SPSINT_1668.
(3) Phenylpyruvate => L-Phenylalanine. L-Phenylalanine + 2-Oxoglutarate <=> Phenylpyruvate + L-Glutamate (R00694, EC 2.6.1.9). Catalysed by histidinol-phosphate aminotransferase: SPSINT_0436, SPSINT_2220.

Tyrosine biosynthesis, chorismate => HPP => tyrosine (module M00025, partly present):
(1) Chorismate => Prephenate. Reaction R01715 (SPSINT_1407, SPSINT_1504), as in step 1 of module M00024.
(2) Prephenate => 3-(4-Hydroxyphenyl)pyruvate. Prephenate + NAD+ <=> 3-(4-Hydroxyphenyl)pyruvate + CO2 + NADH + H+ (R01728, EC 1.3.1.12). Catalysed by prephenate dehydrogenase: SPSINT_1095.
(3) 3-(4-Hydroxyphenyl)pyruvate => L-Tyrosine. L-Tyrosine + 2-Oxoglutarate <=> 3-(4-Hydroxyphenyl)pyruvate + L-Glutamate (R00734, EC 2.6.1.9). Catalysed by histidinol-phosphate aminotransferase: SPSINT_0436, SPSINT_2220.

Isoleucine biosynthesis, pyruvate => 2-oxobutanoate (module M00535, partly present):
(1) Pyruvate => (R)-2-Methylmalate. Reaction R07399. No gene is listed for this step.
(2) (R)-2-Methylmalate => 2-Methylmaleate. (R)-2-Methylmalate <=> 2-Methylmaleate + H2O (R03896, EC 4.2.1.35). Catalysed by 3-isopropylmalate/(R)-2-methylmalate dehydratase large subunit: SPSINT_1724; 3-isopropylmalate/(R)-2-methylmalate dehydratase small subunit: SPSINT_1725.
(3) 2-Methylmaleate => D-erythro-3-Methylmalate. 2-Methylmaleate + H2O <=> D-erythro-3-Methylmalate (R03898, EC 4.2.1.35). Catalysed by 3-isopropylmalate/(R)-2-methylmalate dehydratase large subunit: SPSINT_1724; 3-isopropylmalate/(R)-2-methylmalate dehydratase small subunit: SPSINT_1725.
(4) D-erythro-3-Methylmalate => 2-Oxobutanoate. 2-Oxobutanoate + CO2 + NADH + H+ <=> D-erythro-3-Methylmalate + NAD+ (R00994, EC 1.1.1.85). Catalysed by 3-isopropylmalate dehydrogenase: SPSINT_1723.

Further reactions:
* N-Succinyl-LL-2,6-diaminoheptanedioate => LL-2,6-Diaminoheptanedioate. N-Succinyl-LL-2,6-diaminoheptanedioate + H2O <=> Succinate + LL-2,6-Diaminoheptanedioate (R02734, EC 3.5.1.18). Catalysed by succinyl-diaminopimelate desuccinylase: SPSINT_1518, SPSINT_2403.
* L-Threonine => 2-Oxobutanoate. L-Threonine <=> 2-Oxobutanoate + Ammonia (R00996, EC 4.3.1.19). Catalysed by threonine dehydratase: SPSINT_1726, SPSINT_2418.
* L-Arginine => L-Ornithine + Urea. L-Arginine + H2O <=> L-Ornithine + Urea (R00551, EC 3.5.3.1). Catalysed by arginase: SPSINT_1826.
* O-Phospho-L-homoserine => L-Threonine. O-Phospho-L-homoserine + H2O <=> L-Threonine + Orthophosphate (R01466, EC 4.2.3.1). Catalysed by threonine synthase: SPSINT_1060.
* (S)-1-Pyrroline-5-carboxylate => L-Proline. L-Proline + NADP+ <=> (S)-1-Pyrroline-5-carboxylate + NADPH + H+ (R01251, EC 1.5.1.2). Catalysed by pyrroline-5-carboxylate reductase: SPSINT_1198.
* 3-Phospho-D-glycerate <=> 3-Phosphonooxypyruvate. 3-Phospho-D-glycerate + NAD+ <=> 3-Phosphonooxypyruvate + NADH + H+ (R01513, EC 1.1.1.95). Catalysed by D-3-phosphoglycerate dehydrogenase / 2-oxoglutarate reductase: SPSINT_1493.
* L-Arogenate => L-Phenylalanine. L-Arogenate <=> L-Phenylalanine + H2O + CO2 (R00691, EC 4.2.1.51). Catalysed by prephenate dehydratase: SPSINT_1668.
* D-Ribose 5-phosphate => 5-Phospho-alpha-D-ribose 1-diphosphate. ATP + D-Ribose 5-phosphate <=> AMP + 5-Phospho-alpha-D-ribose 1-diphosphate (R01049, EC 2.7.6.1). Catalysed by ribose-phosphate pyrophosphokinase: SPSINT_0163.
* Pyruvate => Oxaloacetate. ATP + Pyruvate + HCO3- <=> ADP + Orthophosphate + Oxaloacetate (R00344, EC 6.4.1.1). Catalysed by pyruvate carboxylase: SPSINT_0823.
* 3-Methyl-2-oxobutanoic acid => alpha-Isopropylmalate. alpha-Isopropylmalate + CoA <=> Acetyl-CoA + 3-Methyl-2-oxobutanoic acid + H2O (R01213, EC 2.3.3.13). Catalysed by 2-isopropylmalate synthase: SPSINT_1722.
* alpha-Isopropylmalate => (2R,3S)-3-Isopropylmalate. (2R,3S)-3-Isopropylmalate <=> alpha-Isopropylmalate (R10170, EC 4.2.1.33). Catalysed by 3-isopropylmalate/(R)-2-methylmalate dehydratase large subunit: SPSINT_1724; 3-isopropylmalate/(R)-2-methylmalate dehydratase small subunit: SPSINT_1725.
* (2R,3S)-3-Isopropylmalate => 4-Methyl-2-oxopentanoate. (2R,3S)-3-Isopropylmalate + NAD+ <=> 4-Methyl-2-oxopentanoate + CO2 + NADH + H+ (R10052, EC 1.1.1.85). Catalysed by 3-isopropylmalate dehydrogenase: SPSINT_1723.
* L-Glutamate => L-Glutamine. ATP + L-Glutamate + Ammonia <=> ADP + Orthophosphate + L-Glutamine (R00253, EC 6.3.1.2). Catalysed by glutamine synthetase: SPSINT_1043.
* L-Glutamine => L-Glutamate. 2 L-Glutamate + NADP+ <=> L-Glutamine + 2-Oxoglutarate + NADPH + H+ (R00114, EC 1.4.1.13). Catalysed by glutamate synthase (NADPH) large chain: SPSINT_0134; glutamate synthase (NADPH) small chain: SPSINT_0135.
* Glycine <=> L-Serine. 5,10-Methylenetetrahydrofolate + Glycine + H2O <=> Tetrahydrofolate + L-Serine (R00945, EC 2.1.2.1). Catalysed by glycine hydroxymethyltransferase: SPSINT_1775.
* L-Serine => Pyruvate. L-Serine <=> Pyruvate + Ammonia (R00220, EC 4.3.1.17, 4.3.1.19). Catalysed by L-serine dehydratase: SPSINT_0934, SPSINT_0935, SPSINT_2088, SPSINT_2089; threonine dehydratase: SPSINT_1726, SPSINT_2418.
* (S)-1-Pyrroline-5-carboxylate => L-Proline. L-Proline + NAD+ <=> (S)-1-Pyrroline-5-carboxylate + NADH + H+ (R01248, EC 1.5.1.2). Catalysed by pyrroline-5-carboxylate reductase: SPSINT_1198.
* O-Phospho-L-serine => L-Cysteine. O-Phospho-L-serine + Hydrogen sulfide <=> L-Cysteine + Orthophosphate (R07274, EC 2.5.1.47). Catalysed by cysteine synthase: SPSINT_0176.
* L-Histidinol => L-Histidine. L-Histidinol + 2 NAD+ + H2O <=> L-Histidine + 2 NADH + 2 H+ (R01158, EC 1.1.1.23). Catalysed by histidinol dehydrogenase: SPSINT_2219.
* L-Leucine <=> 4-Methyl-2-oxopentanoate. L-Leucine + 2-Oxoglutarate <=> 4-Methyl-2-oxopentanoate + L-Glutamate (R01090, EC 2.6.1.42). Catalysed by branched-chain amino acid aminotransferase: SPSINT_0231.

Modules complete in this genome:
* Valine/isoleucine biosynthesis, pyruvate => valine / 2-oxobutanoate => isoleucine (M00019)
* Cysteine biosynthesis, serine => cysteine (M00021)
* Shikimate pathway, phosphoenolpyruvate + erythrose-4P => chorismate (M00022)
* Tryptophan biosynthesis, chorismate => tryptophan (M00023)
* Formaldehyde assimilation, ribulose monophosphate pathway (M00345)
* Citrate cycle, first carbon oxidation, oxaloacetate => 2-oxoglutarate (M00010)
* Glycolysis, core module involving three-carbon compounds (M00002)
* PRPP biosynthesis, ribose-5P => PRPP (M00005)
* Pentose phosphate pathway, non-oxidative phase, fructose-6P => ribose-5P (M00007)
* Methionine biosynthesis, aspartate => homoserine => methionine (M00017)
* Threonine biosynthesis, aspartate => homoserine => threonine (M00018)
* Isoleucine biosynthesis, threonine => 2-oxobutanoate => isoleucine (M00570)
* Pentose phosphate pathway, archaea, fructose-6P => ribose-5P (M00580)
* Leucine biosynthesis, 2-oxoisovalerate => 2-oxoisocaproate (M00432)
* Cysteine biosynthesis, methionine => cysteine (M00609)
* Arginine biosynthesis, ornithine => arginine (M00844)
